KBase model GCF_000011705.1: genome-scale metabolic model of Burkholderia mallei ATCC 23344

The model has 1371 reactions, 1231 metabolites and 1043 genes. Metabolites by compartment: cytosol 1118, extracellular space 113.
The model file names no subsystems; reactions are grouped by the subsystem or pathway that their identifiers have in BiGG, VMH, KEGG or MetaCyc, so a group may be only a fragment of its pathway.

Subsystems (reactions, genes):
- Reactions with no subsystem: 227, 229
- Exchange and demand reactions: 115, 0
- Glycerophospholipid metabolism: 105, 19
- Transport: 70, 76
- Purine metabolism: 59, 55
- Transport, Inner Membrane: 46, 79
- Pyrimidine metabolism: 40, 39
- Porphyrin and chlorophyll metabolism: 36, 26
- Arginine and proline metabolism: 31, 32
- Fatty acid biosynthesis: 29, 27
- Glycine, serine and threonine metabolism: 28, 35
- Valine, leucine and isoleucine degradation: 20, 26
- Cysteine and methionine metabolism: 19, 21
- Glycolysis / Gluconeogenesis: 19, 31
- Phenylalanine, tyrosine and tryptophan biosynthesis: 19, 22
- Fatty acid elongation: 18, 15
- Lipopolysaccharide biosynthesis: 18, 14
- Glyoxylate and dicarboxylate metabolism: 18, 24
- Oxidative Phosphorylation: 16, 39
- Histidine metabolism: 16, 22
- Pentose phosphate pathway: 15, 18
- Ubiquinone and other terpenoid-quinone biosynthesis: 15, 19
- Alanine, aspartate and glutamate metabolism: 14, 27
- Folate biosynthesis: 13, 12
- Inorganic Ion Transport and Metabolism: 13, 19
- Terpenoid backbone biosynthesis: 12, 9
- Nicotinate and nicotinamide metabolism: 12, 14
- Vitamin B6 metabolism: 11, 8
- Citrate cycle (TCA cycle): 11, 10
- Pantothenate and CoA biosynthesis: 11, 12
- Propanoate metabolism: 11, 13
- Pyruvate metabolism: 11, 16
- Lipopolysaccharide Biosynthesis / Recycling: 10, 1
- Benzoate degradation: 9, 11
- Riboflavin metabolism: 9, 8
- Valine, leucine and isoleucine biosynthesis: 9, 8
- Lysine biosynthesis: 9, 9
- Amino sugar and nucleotide sugar metabolism: 9, 11
- Tyrosine metabolism: 8, 7
- Nitrogen metabolism: 8, 12
- Peptidoglycan biosynthesis: 7, 5
- Fructose and mannose metabolism: 7, 9
- Streptomycin biosynthesis: 7, 7
- One carbon pool by folate: 7, 5
- Fatty Acid Degradation: 7, 19
- Pentose and glucuronate interconversions: 6, 10
- beta-Alanine metabolism: 6, 18
- Thiamine metabolism: 6, 6
- Starch and sucrose metabolism: 6, 5
- Phenylalanine metabolism: 6, 16
- Glutathione metabolism: 5, 11
- Cofactor and Prosthetic Group Biosynthesis: 5, 8
- Inositol phosphate metabolism: 5, 4
- Tryptophan metabolism: 4, 5
- Ascorbate and aldarate metabolism: 4, 3
- Butanoate metabolism: 4, 14
- Sulfur metabolism: 4, 5
- Synthesis and degradation of ketone bodies: 4, 7
- Galactose metabolism: 4, 6
- Alternate Carbon Metabolism: 4, 4
- Glycerolipid metabolism: 4, 14
- Lysine degradation: 3, 5
- Carotenoid biosynthesis: 3, 3
- Taurine and hypotaurine metabolism: 3, 3
- Transport, Vacuolar: 3, 6
- Transport, extracellular: 3, 3
- D-Alanine metabolism: 3, 2
- D-Glutamine and D-glutamate metabolism: 3, 3
- Biotin metabolism: 3, 3
- Cysteine Metabolism: 2, 5
- glycerol-3-phosphate to cytochrome bo oxidase electron transfer: 2, 1
- Lipid A-core biosynthesis (E. coli K-12): 2, 5
- Methane metabolism: 2, 2
- catechol degradation to beta-ketoadipate: 2, 2
- Carbon fixation in photosynthetic organisms: 2, 4
- superpathway of chorismate metabolism: 2, 4
- Citric Acid Cycle: 2, 5
- adenosylcobalamin biosynthesis II (aerobic): 2, 2
- aerobic respiration I (cytochrome c): 2, 7
- long-chain fatty acid activation: 2, 11
- Biosynthesis of siderophore group nonribosomal peptides: 1, 2
- superpathway of (Kdo)2-lipid A biosynthesis: 1, 1
- (aminomethyl)phosphonate degradation: 1, 1
- Purine and Pyrimidine Biosynthesis: 1, 1
- Cyanoamino acid metabolism: 1, 3
- Vitamin B12 metabolism: 1, 1
- glycerol degradation I: 1, 1
- Teichoic acid biosynthesis: 1, 1
- superpathway of phospholipid biosynthesis I (bacteria): 1, 2
- Peptidoglycan Metabolism: 1, 1
- superoxide radicals degradation: 1, 2
- choline-O-sulfate degradation: 1, 1
- Oxidoreduction of electron transfer metabolites: 1, 15
- rubber biosynthesis: 1, 1
- Alanine and Aspartate Metabolism: 1, 3
- Lipids: 1, 4
- heterolactic fermentation: 1, 1
- ATP biosynthesis: 1, 6
- superpathway of methylglyoxal degradation: 1, 1
- ophiobolin F biosynthesis: 1, 1
- enterobacterial common antigen biosynthesis: 1, 2
- Quinone Biosynthesis: 1, 1
- Selenocompound metabolism: 1, 1
- pyruvate fermentation to hexanol (engineered): 1, 4
- Phosphonate and phosphinate metabolism: 1, 2
- pyruvate to cytochrome bo oxidase electron transfer: 1, 1
- Methionine and cysteine metabolism: 1, 1
- Valine, leucine, and isoleucine metabolism: 1, 7
- Carbon fixation pathways in prokaryotes: 1, 5
- superpathway of cytosolic glycolysis (plants), pyruvate dehydrogenase and TCA cycle: 1, 3
- Carbohydrates and related molecules: 1, 1
- trehalose biosynthesis I: 1, 2
- Inositol Metabolism: 1, 1
- Nucleotide Metabolism: 1, 1
- Aminobenzoate degradation: 1, 2
- superpathway of histidine, purine, and pyrimidine biosynthesis: 1, 1
- Transport, Outer Membrane Porin: 1, 1
- Respiration: 1, 2
- superpathway of purine nucleotides de novo biosynthesis II: 1, 1
- pentose phosphate pathway (oxidative branch) I: 1, 1
- Fatty acid activation: 1, 11
- L-lysine biosynthesis I: 1, 0
- Threonine and Lysine Metabolism: 1, 0
- Fatty acid synthesis: 1, 0

Biomass reaction GramNegativeBiomass auto biomass: 35.5403 H2O + 40.1102 ATP + 0.00309647 NAD + 0.00309647 NADP + 0.00309647 CoA + 0.00309647 FAD + 0.00309647 Pyridoxal phosphate + 0.00309647 S-Adenosyl-L-methionine + 0.219088 L-Glutamate + 0.00309647 Heme + 0.00309647 Mn2+ + 0.50987 Glycine + 0.00309647 Zn2+ + 0.427934 L-Alanine + 0.135407 GTP + 0.285438 L-Lysine + 0.200831 L-Aspartate + 0.00309647 GSH + 0.00309647 Sulfate + 0.246697 L-Arginine + 0.0841036 CTP + 0.219088 L-Glutamine + 0.179456 L-Serine + 0.00309647 TPP + 0.00309647 Cu2+ + 0.127801 L-Methionine + 0.0908319 UTP + 0.00309647 Ca2+ + 0.0472019 L-Tryptophan + 0.154519 L-Phenylalanine + 0.120677 L-Tyrosine + 0.0761465 L-Cysteine + 0.00309647 Tetrahydrofolate + 0.00309647 Cl- + 0.375389 L-Leucine + 0.0100911 dATP + 0.00309647 Putrescine + 0.0792636 L-Histidine + 0.184355 L-Proline + 0.200831 L-Asparagine + 0.00309647 Co2+ + 0.352233 L-Valine + 0.211073 L-Threonine + 0.00309647 Calomide + 0.00309647 10-Formyltetrahydrofolate + 0.00309647 K+ + 0.00309647 Riboflavin + 0.0219441 dGTP + 0.00309647 Mg + 0.00309647 Spermidine + 0.241799 L-Isoleucine + 0.00309647 5-Methyltetrahydrofolate + 0.0219441 dCTP + 0.0100911 TTP + 0.00309647 Siroheme + 0.0250106 Bactoprenyl diphosphate + 0.00309647 Fe2+ + 0.00309647 fe3 + 0.00309647 ACP + 0.00309647 2-Demethylmenaquinone 8 + 0.0250106 core oligosaccharide lipid A + 0.00309647 Menaquinone 8 + 0.010648 phosphatidylethanolamine dioctadecanoyl + 0.010648 Phosphatidylglycerol dioctadecanoyl + 0.00309647 Ubiquinone-8 + 0.0250106 Peptidoglycan polymer (n subunits) + 0.010648 Diisoheptadecanoylphosphatidylethanolamine + 0.010648 Dianteisoheptadecanoylphosphatidylethanolamine + 0.010648 Diisoheptadecanoylphosphatidylglycerol + 0.010648 Dianteisoheptadecanoylphosphatidylglycerol + 0.010648 Stearoylcardiolipin (B. subtilis) + 0.010648 Isoheptadecanoylcardiolipin (B. subtilis) + 0.010648 Anteisoheptadecanoylcardiolipin (B. subtilis) + Protein biosynthesis + DNA replication + RNA transcription => 40 ADP + 39.9969 Phosphate + 0.484589 PPi + 40 H+ + 0.00309647 Dimethylbenzimidazole + 0.00309647 Cobinamide + Biomass + 0.00309647 apo-ACP + 0.0250106 Peptidoglycan polymer (n-1 subunits)